Alanine, aspartate and glutamate metabolism in Saccharomyces cerevisiae
Subsystem of Saccharomyces cerevisiae-O-971.67342882049 (SandraCastilloPriego/CarveFungi), a genome-scale metabolic model of Saccharomyces cerevisiae. It holds 19 reactions and 32 genes.
The model file names no subsystems; reactions are grouped by the subsystem or pathway that their identifiers have in BiGG, VMH, KEGG or MetaCyc, so a group may be only a fragment of its pathway.

1. L-Aspartate:2-oxoglutarate aminotransferase (2.6.1.1) (UF01196_M)
   L-glutamate + oxaloacetate(2-) ⇌ 2-oxoglutarate + L-aspartate  (mitochondrion)
   Genes: NP_013243.1 or NP_012816.1

2. L-Aspartate:2-oxoglutarate aminotransferase (2.6.1.1) (UF01196_X)
   L-glutamate + oxaloacetate(2-) ⇌ 2-oxoglutarate + L-aspartate  (peroxisome)

3. L-Alanine:2-oxoglutarate aminotransferase (2.6.1.2) (UF01209_M)
   L-glutamate + pyruvate → 2-oxoglutarate + L-alanine zwitterion  (mitochondrion)
   Genes: NP_013190.1

4. L-Alanine:glyoxylate aminotransferase (2.6.1.44) (UF01222_C)
   L-alanine zwitterion + glyoxylate → glycine zwitterion + pyruvate  (cytosol)
   Genes: NP_116623.1

5. L-Alanine:glyoxylate aminotransferase (2.6.1.44) (UF01222_X)
   L-alanine zwitterion + glyoxylate → glycine zwitterion + pyruvate  (peroxisome)

6. succinate-semialdehyde:NADP+ oxidoreductase (1.2.1.16|1.2.1.79) (UF00473_C)
   H2O + NADP(3-) + succinicate semialdehyde(1-) → 2 H+ + NADPH(4-) + succinate(2-)  (cytosol)
   Genes: NP_009560.1

7. L-glutamate:NADP+ oxidoreductase (deaminating) (1.4.1.3|1.4.1.4|1.4.1.13) (UF00736_C)
   2-oxoglutarate + H+ + NADPH(4-) + ammonium → L-glutamate + H2O + NADP(3-)  (cytosol)
   Genes: NP_015020.3 or NP_009339.1 or NP_010110.1

8. L-Aspartate:2-oxoglutarate aminotransferase (2.6.1.1) (UF01196_C)
   L-glutamate + oxaloacetate(2-) ⇌ 2-oxoglutarate + L-aspartate  (cytosol)
   Genes: NP_013127.2

9. L-glutamate:NAD+ oxidoreductase (transaminating) (1.4.1.14) (UF00726_C)
   2-oxoglutarate + L-glutamine zwitterion + H+ + NADH(2-) → 2 L-glutamate + NAD(1-)  (cytosol)
   Genes: NP_010110.1

10. L-glutamate 1-carboxy-lyase (4-aminobutanoate-forming) (4.1.1.15) (UF01881_C)
   L-glutamate → 4-aminobutanoate + CO2  (cytosol)
   Genes: NP_013976.1

11. 4-aminobutanoate:2-oxoglutarate aminotransferase (2.6.1.19) (UF01208_C)
   4-aminobutanoate + 2-oxoglutarate + H+ → L-glutamate + succinicate semialdehyde(1-)  (cytosol)
   Genes: NP_011533.3

12. L-Glutamate:ammonia ligase (ADP-forming) (6.3.1.2) (UF02356_C)
   ATP(4-) + L-glutamate + ammonium → ADP(3-) + L-glutamine zwitterion + H+ + phosphate  (cytosol)
   Genes: NP_015360.2

13. (1.4.1.13|1.4.7.1|3.5.1.2|3.5.1.38|4.3.3.6|6.3.4.2|6.3.5.2|6.3.5.4|6.3.5.5) (UF00725_C), EC 1.4.1.14, 4.3.2.10, 6.3.5.13
   L-glutamine zwitterion + H2O → L-glutamate + ammonium  (cytosol)
   Genes: NP_013944.1 or NP_010110.1 or NP_012637.4 or NP_009514.1 or NP_012405.2 or NP_014066.1 or NP_116596.1 or NP_013814.1 or NP_013813.1 or NP_011640.1 or NP_015471.1

14. L-glutamine:D-fructose-6-phosphate isomerase (deaminating) (2.6.1.16) (UF01204_C)
   beta-D-fructofuranose 6-phosphate(2-) + L-glutamine zwitterion → alpha-D-glucosamine 6-phosphate + L-glutamate  (cytosol)
   Genes: NP_012818.1

15. L-aspartate:L-glutamine amido-ligase (AMP-forming) (6.3.5.4) (UF02385_C)
   L-aspartate + ATP(4-) + L-glutamine zwitterion + H2O → AMP(2-) + L-asparagine zwitterion + L-glutamate + H+ + diphosphate(3-)  (cytosol)
   Genes: NP_011640.1 or NP_015471.1

16. L-asparagine amidohydrolase (3.5.1.1|3.5.1.38|3.5.5.4) (UF01754_C)
   L-asparagine zwitterion + H2O → L-aspartate + ammonium  (cytosol)
   Genes: NP_013256.1 or NP_013259.1 or NP_013258.1 or NP_010607.3 or NP_013261.1 or NP_012102.1

17. L-Citrulline:L-aspartate ligase (AMP-forming) (6.3.4.5) (UF02380_C)
   L-aspartate + ATP(4-) + L-citrulline zwitterion → AMP(2-) + (N(omega)-L-arginino)succinate(1-) + H+ + diphosphate(3-)  (cytosol)
   Genes: NP_014583.2

18. 2-(Nomega-L-arginino)succinate arginine-lyase (fumarate-forming) (4.3.2.1) (UF02136_C)
   (N(omega)-L-arginino)succinate(1-) ⇌ L-argininium + fumarate(2-)  (cytosol)
   Genes: NP_011882.1

19. L-glutamate:NAD+ oxidoreductase (deaminating) (1.4.1.2|1.4.1.3) (UF00730_C)
   2-oxoglutarate + H+ + NADH(2-) + ammonium → L-glutamate + H2O + NAD(1-)  (cytosol)
   Genes: NP_010066.1

Genes: NP_009560.1, NP_013944.1, NP_010110.1, NP_012637.4, NP_009514.1, NP_012405.2, NP_014066.1, NP_116596.1, NP_013814.1, NP_013813.1, NP_011640.1, NP_015471.1, NP_010066.1, NP_015020.3, NP_009339.1, NP_013127.2, NP_013243.1, NP_012816.1, NP_012818.1, NP_011533.3, NP_013190.1, NP_116623.1, NP_013256.1, NP_013259.1, NP_013258.1, NP_010607.3, NP_013261.1, NP_012102.1, NP_013976.1, NP_011882.1, NP_015360.2, NP_014583.2